# Biosynthesis of amino acids - Geobacillus icigianus
KEGG pathway gic01230
Organism: Geobacillus icigianus (Prokaryotes > Bacteria > Bacilli > Geobacillus)
Derived from the reference map by orthology, which does not show that the pathway is active here.
Only part of this genome's gene assignments is listed here.
Class: Pathway map

[Glycolysis, core module involving three-carbon compounds (module M00002, complete in this genome)]
1. Glycerone phosphate <=> D-Glyceraldehyde 3-phosphate. D-Glyceraldehyde 3-phosphate <=> Glycerone phosphate (R01015, EC 5.3.1.1). Catalysed by triosephosphate isomerase (TIM): tpiA (ACPVTF_16675).
2. D-Glyceraldehyde 3-phosphate <=> 3-Phospho-D-glyceroyl phosphate. D-Glyceraldehyde 3-phosphate + Orthophosphate + NAD+ <=> 3-Phospho-D-glyceroyl phosphate + NADH + H+ (R01061, EC 1.2.1.12). Catalysed by glyceraldehyde 3-phosphate dehydrogenase (phosphorylating): gap (ACPVTF_16685).
3. 3-Phospho-D-glyceroyl phosphate <=> 3-Phospho-D-glycerate. ATP + 3-Phospho-D-glycerate <=> ADP + 3-Phospho-D-glyceroyl phosphate (R01512, EC 2.7.2.3). Catalysed by phosphoglycerate kinase: ACPVTF_16680.
4. 3-Phospho-D-glycerate <=> 2-Phospho-D-glycerate. 2-Phospho-D-glycerate <=> 3-Phospho-D-glycerate (R01518, EC 5.4.2.12). Catalysed by 2,3-bisphosphoglycerate-independent phosphoglycerate mutase: gpmI (ACPVTF_16670).
5. 2-Phospho-D-glycerate <=> Phosphoenolpyruvate. 2-Phospho-D-glycerate <=> Phosphoenolpyruvate + H2O (R00658, EC 4.2.1.11). Catalysed by enolase 1/2/3: eno (ACPVTF_16665).
6. Phosphoenolpyruvate => Pyruvate. ATP + Pyruvate <=> ADP + Phosphoenolpyruvate (R00200, EC 2.7.1.40). Catalysed by pyruvate kinase: pyk (ACPVTF_14060).

[Isoleucine biosynthesis, threonine => 2-oxobutanoate => isoleucine (module M00570, complete in this genome)]
1. L-Threonine => 2-Oxobutanoate. L-Threonine <=> 2-Oxobutanoate + Ammonia (R00996, EC 4.3.1.19). Catalysed by threonine dehydratase: ilvA (ACPVTF_09270).
2. 2-Oxobutanoate => (S)-2-Aceto-2-hydroxybutanoate. Pyruvate + 2-Oxobutanoate <=> (S)-2-Aceto-2-hydroxybutanoate + CO2 (R08648, EC 2.2.1.6). Catalysed by acetolactate synthase I/III small subunit: ilvN (ACPVTF_13630).
3. (S)-2-Aceto-2-hydroxybutanoate => (R)-3-Hydroxy-3-methyl-2-oxopentanoate. Reaction R05069.
4. (R)-3-Hydroxy-3-methyl-2-oxopentanoate => (R)-2,3-Dihydroxy-3-methylpentanoate. Reaction R05068.
5. (R)-2,3-Dihydroxy-3-methylpentanoate => (S)-3-Methyl-2-oxopentanoic acid. (R)-2,3-Dihydroxy-3-methylpentanoate <=> (S)-3-Methyl-2-oxopentanoic acid + H2O (R05070, EC 4.2.1.9). Catalysed by dihydroxy-acid dehydratase: ilvD (ACPVTF_08385).
6. (S)-3-Methyl-2-oxopentanoic acid <=> L-Isoleucine. Reaction R02199.

[Cysteine biosynthesis, serine => cysteine (module M00021, complete in this genome)]
1. L-Serine => O-Acetyl-L-serine. L-Serine + Acetyl-CoA <=> O-Acetyl-L-serine + CoA (R00586, EC 2.3.1.30). Catalysed by serine O-acetyltransferase: cysE (ACPVTF_00540).
2. O-Acetyl-L-serine + Hydrogen sulfide => L-Cysteine. O-Acetyl-L-serine + Hydrogen sulfide <=> L-Cysteine + Acetate (R00897, EC 2.5.1.47). Catalysed by cysteine synthase: cysK (ACPVTF_00385), cysK (ACPVTF_10480).

[Citrate cycle, first carbon oxidation, oxaloacetate => 2-oxoglutarate (module M00010, complete in this genome)]
1. Oxaloacetate + Acetyl-CoA => Citrate. Citrate + CoA <=> Acetyl-CoA + H2O + Oxaloacetate (R00351, EC 2.3.3.5). Catalysed by 2-methylcitrate synthase: citZ (ACPVTF_14045).
2. Citrate => Isocitrate. Reaction R01325 then R01900 or R01324.
3. Isocitrate => 2-Oxoglutarate. Isocitrate + NADP+ <=> Oxalosuccinate + NADPH + H+ (R01899, EC 1.1.1.42). Catalysed by isocitrate dehydrogenase: icd (ACPVTF_14040). Then: Oxalosuccinate <=> 2-Oxoglutarate + CO2 (R00268, EC 1.1.1.42). Catalysed by isocitrate dehydrogenase: icd. Alternatively: Isocitrate + NADP+ <=> 2-Oxoglutarate + CO2 + NADPH + H+ (R00267, EC 1.1.1.42). Catalysed by isocitrate dehydrogenase: icd.

[Urea cycle (module M00029, partly present)]
1. Ammonia => Carbamoyl phosphate. Reaction R00149.
2. Carbamoyl phosphate + L-Ornithine => L-Citrulline. Carbamoyl phosphate + L-Ornithine <=> Orthophosphate + L-Citrulline (R01398, EC 2.1.3.3). Catalysed by ornithine carbamoyltransferase: argF (ACPVTF_04800).
3. L-Citrulline + L-Aspartate => N-(L-Arginino)succinate. Reaction R01954.
4. N-(L-Arginino)succinate => L-Arginine + Fumarate. N-(L-Arginino)succinate <=> Fumarate + L-Arginine (R01086, EC 4.3.2.1). Catalysed by argininosuccinate lyase: argH (ACPVTF_14140).
5. L-Arginine => L-Ornithine + Urea. L-Arginine + H2O <=> L-Ornithine + Urea (R00551, EC 3.5.3.1). Catalysed by arginase: rocF (ACPVTF_00900).

[Further reactions]
Pyruvate => (S)-2-Acetolactate. (S)-2-Acetolactate + CO2 <=> 2 Pyruvate (R00226, EC 2.2.1.6). Catalysed by acetolactate synthase I/III small subunit: ilvN.
(R)-2,3-Dihydroxy-3-methylbutanoate => 3-Methyl-2-oxobutanoic acid. (R)-2,3-Dihydroxy-3-methylbutanoate <=> 3-Methyl-2-oxobutanoic acid + H2O (R04441, EC 4.2.1.9). Catalysed by dihydroxy-acid dehydratase: ilvD.
4-Phospho-L-aspartate => L-Aspartate 4-semialdehyde. L-Aspartate 4-semialdehyde + Orthophosphate + NADP+ <=> 4-Phospho-L-aspartate + NADPH + H+ (R02291, EC 1.2.1.11). Catalysed by aspartate-semialdehyde dehydrogenase: asd (ACPVTF_07145).
(2S,4S)-4-Hydroxy-2,3,4,5-tetrahydrodipicolinate => 2,3,4,5-Tetrahydrodipicolinate. 2,3,4,5-Tetrahydrodipicolinate + NAD+ + H2O <=> (2S,4S)-4-Hydroxy-2,3,4,5-tetrahydrodipicolinate + NADH + H+ (R04198, EC 1.17.1.8). Catalysed by 4-hydroxy-tetrahydrodipicolinate reductase: dapB (ACPVTF_11280).
(2S,4S)-4-Hydroxy-2,3,4,5-tetrahydrodipicolinate => 2,3,4,5-Tetrahydrodipicolinate. 2,3,4,5-Tetrahydrodipicolinate + NADP+ + H2O <=> (2S,4S)-4-Hydroxy-2,3,4,5-tetrahydrodipicolinate + NADPH + H+ (R04199, EC 1.17.1.8). Catalysed by 4-hydroxy-tetrahydrodipicolinate reductase: dapB.
2,3,4,5-Tetrahydrodipicolinate => N-Acetyl-L-2-amino-6-oxopimelate. 2,3,4,5-Tetrahydrodipicolinate + Acetyl-CoA + H2O <=> N-Acetyl-L-2-amino-6-oxopimelate + CoA (R04364, EC 2.3.1.89). Catalysed by tetrahydrodipicolinate N-acetyltransferase: dapD (ACPVTF_05980).
LL-2,6-Diaminoheptanedioate <=> meso-2,6-Diaminoheptanedioate (R02735, EC 5.1.1.7). Catalysed by diaminopimelate epimerase: dapF (ACPVTF_03320).
L-Homoserine => O-Phospho-L-homoserine. ATP + L-Homoserine <=> ADP + O-Phospho-L-homoserine (R01771, EC 2.7.1.39). Catalysed by homoserine kinase: thrB (ACPVTF_03295).
L-Cystathionine => L-Homocysteine. L-Cystathionine + H2O <=> L-Homocysteine + Ammonia + Pyruvate (R01286, EC 4.4.1.13). Catalysed by cysteine-S-conjugate beta-lyase: metC (ACPVTF_05125).
N-Acetyl-L-glutamate => N-Acetyl-L-glutamate 5-phosphate. ATP + N-Acetyl-L-glutamate <=> ADP + N-Acetyl-L-glutamate 5-phosphate (R02649, EC 2.7.2.8). Catalysed by acetylglutamate kinase: argB (ACPVTF_04780).
N-Acetyl-L-glutamate 5-phosphate => N-Acetyl-L-glutamate 5-semialdehyde. N-Acetyl-L-glutamate 5-semialdehyde + Orthophosphate + NADP+ <=> N-Acetyl-L-glutamate 5-phosphate + NADPH + H+ (R03443, EC 1.2.1.38). Catalysed by N-acetyl-gamma-glutamyl-phosphate reductase: argC (ACPVTF_04770).
2-Dehydro-3-deoxy-D-arabino-heptonate 7-phosphate => 3-Dehydroquinate. 2-Dehydro-3-deoxy-D-arabino-heptonate 7-phosphate <=> 3-Dehydroquinate + Orthophosphate (R03083, EC 4.2.3.4). Catalysed by 3-dehydroquinate synthase: aroB (ACPVTF_11385).
L-Methionine => S-Adenosyl-L-methionine. Orthophosphate + Diphosphate + S-Adenosyl-L-methionine <=> ATP + L-Methionine + H2O (R00177, EC 2.5.1.6). Catalysed by S-adenosylmethionine synthetase: metK (ACPVTF_14595).
S-Adenosyl-L-homocysteine => S-Ribosyl-L-homocysteine. S-Adenosyl-L-homocysteine + H2O <=> S-Ribosyl-L-homocysteine + Adenine (R00194, EC 3.2.2.9). Catalysed by adenosylhomocysteine nucleosidase: mtnN (ACPVTF_13030).
Chorismate => Anthranilate. Chorismate + Ammonia <=> Anthranilate + Pyruvate + H2O (R00985, EC 4.1.3.27). Catalysed by anthranilate synthase component I: trpE (ACPVTF_11375).
Chorismate => Anthranilate. Chorismate + L-Glutamine <=> Anthranilate + Pyruvate + L-Glutamate (R00986, EC 4.1.3.27). Catalysed by anthranilate synthase component I: trpE.
D-Fructose 6-phosphate <=> D-Fructose 1,6-bisphosphate. ATP + D-Fructose 6-phosphate <=> ADP + D-Fructose 1,6-bisphosphate (R00756, EC 2.7.1.11). Catalysed by 6-phosphofructokinase 1: pfkA (ACPVTF_14065).
L-Glutamate => L-Glutamyl 5-phosphate. ATP + L-Glutamate <=> ADP + L-Glutamyl 5-phosphate (R00239, EC 2.7.2.11). Catalysed by glutamate 5-kinase: proB (ACPVTF_08365).
(R)-2-Methylmalate => 2-Methylmaleate. (R)-2-Methylmalate <=> 2-Methylmaleate + H2O (R03896, EC 4.2.1.35). Catalysed by 3-isopropylmalate/(R)-2-methylmalate dehydratase small subunit: leuD (ACPVTF_13605).
2-Methylmaleate => D-erythro-3-Methylmalate. 2-Methylmaleate + H2O <=> D-erythro-3-Methylmalate (R03898, EC 4.2.1.35). Catalysed by 3-isopropylmalate/(R)-2-methylmalate dehydratase small subunit: leuD.
D-erythro-3-Methylmalate => 2-Oxobutanoate. 2-Oxobutanoate + CO2 + NADH + H+ <=> D-erythro-3-Methylmalate + NAD+ (R00994, EC 1.1.1.85). Catalysed by 3-isopropylmalate dehydrogenase: leuB (ACPVTF_13615).
3-Phosphonooxypyruvate <=> O-Phospho-L-serine. O-Phospho-L-serine + 2-Oxoglutarate <=> 3-Phosphonooxypyruvate + L-Glutamate (R04173, EC 2.6.1.52). Catalysed by phosphoserine aminotransferase: serC (ACPVTF_03820).
Phenylpyruvate => L-Phenylalanine. L-Phenylalanine + 2-Oxoglutarate <=> Phenylpyruvate + L-Glutamate (R00694, EC 2.6.1.9). Catalysed by histidinol-phosphate aminotransferase: hisC (ACPVTF_11345).
3-(4-Hydroxyphenyl)pyruvate => L-Tyrosine. L-Tyrosine + 2-Oxoglutarate <=> 3-(4-Hydroxyphenyl)pyruvate + L-Glutamate (R00734, EC 2.6.1.9). Catalysed by histidinol-phosphate aminotransferase: hisC.
3-(Imidazol-4-yl)-2-oxopropyl phosphate => L-Histidinol phosphate. L-Histidinol phosphate + 2-Oxoglutarate <=> 3-(Imidazol-4-yl)-2-oxopropyl phosphate + L-Glutamate (R03243, EC 2.6.1.9). Catalysed by histidinol-phosphate aminotransferase: hisC.
L-Histidinol phosphate => L-Histidinol. L-Histidinol phosphate + H2O <=> L-Histidinol + Orthophosphate (R03013, EC 3.1.3.15). Catalysed by histidinol-phosphatase (PHP family): ACPVTF_11595.
Pyruvate => Oxaloacetate. ATP + Pyruvate + HCO3- <=> ADP + Orthophosphate + Oxaloacetate (R00344, EC 6.4.1.1). Catalysed by pyruvate carboxylase: pyc (ACPVTF_06135).
alpha-Isopropylmalate => (2R,3S)-3-Isopropylmalate. (2R,3S)-3-Isopropylmalate <=> alpha-Isopropylmalate (R10170, EC 4.2.1.33). Catalysed by 3-isopropylmalate/(R)-2-methylmalate dehydratase small subunit: leuD.
(2R,3S)-3-Isopropylmalate => 4-Methyl-2-oxopentanoate. (2R,3S)-3-Isopropylmalate + NAD+ <=> 4-Methyl-2-oxopentanoate + CO2 + NADH + H+ (R10052, EC 1.1.1.85). Catalysed by 3-isopropylmalate dehydrogenase: leuB.
L-Aspartate => L-Asparagine. ATP + L-Aspartate + L-Glutamine + H2O <=> AMP + Diphosphate + L-Asparagine + L-Glutamate (R00578, EC 6.3.5.4). Catalysed by asparagine synthase (glutamine-hydrolysing): asnB (ACPVTF_04375), asnB (ACPVTF_05390).
L-Glutamate => L-Glutamine. ATP + L-Glutamate + Ammonia <=> ADP + Orthophosphate + L-Glutamine (R00253, EC 6.3.1.2). Catalysed by glutamine synthetase: glnA (ACPVTF_07450), glnA (ACPVTF_09845).
L-Glutamine => L-Glutamate. 2 L-Glutamate + NADP+ <=> L-Glutamine + 2-Oxoglutarate + NADPH + H+ (R00114, EC 1.4.1.13). Catalysed by glutamate synthase (NADPH) large chain: gltB (ACPVTF_10825).
L-Serine => Pyruvate. L-Serine <=> Pyruvate + Ammonia (R00220, EC 4.3.1.19). Catalysed by threonine dehydratase: ilvA.
O-Phospho-L-serine => L-Cysteine. O-Phospho-L-serine + Hydrogen sulfide <=> L-Cysteine + Orthophosphate (R07274, EC 2.5.1.47). Catalysed by cysteine synthase: cysK.
L-Histidinol => L-Histidine. L-Histidinol + 2 NAD+ + H2O <=> L-Histidine + 2 NADH + 2 H+ (R01158, EC 1.1.1.23). Catalysed by histidinol dehydrogenase: hisD (ACPVTF_16775).

[Modules complete in this genome]
Cysteine biosynthesis, serine => cysteine (M00021)
Histidine biosynthesis, PRPP => histidine (M00026)
Citrate cycle, first carbon oxidation, oxaloacetate => 2-oxoglutarate (M00010)
Glycolysis, core module involving three-carbon compounds (M00002)
Isoleucine biosynthesis, threonine => 2-oxobutanoate => isoleucine (M00570)
